A KEGG organism pathway
Organism: Gardnerella vaginalis ATCC 14019 (Prokaryotes > Bacteria > Actinomycetota > Gardnerella)
The steps and any description are KEGG's general ones. This genome's genes are matched to them by orthology.

Reactions:
  7,8-Dihydroneopterin => 6-(Hydroxymethyl)-7,8-dihydropterin. 7,8-Dihydroneopterin <=> Glycolaldehyde + 6-(Hydroxymethyl)-7,8-dihydropterin (R03504, EC 4.1.2.25). Catalysed by dihydroneopterin aldolase / 2-amino-4-hydroxy-6-hydroxymethyldihydropteridine diphosphokinase: HMPREF0421_20443.
  6-(Hydroxymethyl)-7,8-dihydropterin => 6-Hydroxymethyl-7,8-dihydropterin diphosphate. ATP + 6-(Hydroxymethyl)-7,8-dihydropterin <=> AMP + 6-Hydroxymethyl-7,8-dihydropterin diphosphate (R03503, EC 2.7.6.3). Catalysed by dihydroneopterin aldolase / 2-amino-4-hydroxy-6-hydroxymethyldihydropteridine diphosphokinase: HMPREF0421_20443.
  Dihydropteroate => Dihydrofolate. ATP + Dihydropteroate + L-Glutamate <=> ADP + Orthophosphate + Dihydrofolate (R02237, EC 6.3.2.12, 6.3.2.17). Catalysed by dihydrofolate synthase / folylpolyglutamate synthase: folC (HMPREF0421_21186).
  Dihydrofolate <=> Tetrahydrofolate. Tetrahydrofolate + NAD+ <=> Dihydrofolate + NADH + H+ (R00936, EC 1.5.1.3). Catalysed by dihydrofolate reductase: folA (HMPREF0421_20548).
  Dihydrofolate <=> Tetrahydrofolate. Tetrahydrofolate + NADP+ <=> Dihydrofolate + NADPH + H+ (R00939, EC 1.5.1.3). Catalysed by dihydrofolate reductase: folA.
  Dihydrofolate <=> Folate. Dihydrofolate + NAD+ <=> Folate + NADH + H+ (R02235, EC 1.5.1.3). Catalysed by dihydrofolate reductase: folA.
  Folate => Tetrahydrofolate. Tetrahydrofolate + 2 NAD+ <=> Folate + 2 NADH + 2 H+ (R00937, EC 1.5.1.3). Catalysed by dihydrofolate reductase: folA.
  Tetrahydrofolate <=> THF-L-glutamate. ATP + Tetrahydrofolate + L-Glutamate <=> ADP + Orthophosphate + THF-L-glutamate (R00942, EC 6.3.2.17). Catalysed by dihydrofolate synthase / folylpolyglutamate synthase: folC.
  Folate => Tetrahydrofolate. Tetrahydrofolate + 2 NADP+ <=> Folate + 2 NADPH + 2 H+ (R00940, EC 1.5.1.3). Catalysed by dihydrofolate reductase: folA.
  Dihydrofolate <=> Folate. Dihydrofolate + NADP+ <=> Folate + NADPH + H+ (R02236, EC 1.5.1.3). Catalysed by dihydrofolate reductase: folA.
  7,8-Dihydrobiopterin => Tetrahydrobiopterin. Tetrahydrobiopterin + NADP+ <=> 7,8-Dihydrobiopterin + NADPH + H+ (R11765, EC 1.5.1.3). Catalysed by dihydrofolate reductase: folA.
  THF-polyglutamate <=> THF-polyglutamate. ATP + THF-polyglutamate(n) + L-Glutamate <=> ADP + Orthophosphate + THF-polyglutamate(n+1) (R04241, EC 6.3.2.17). Catalysed by dihydrofolate synthase / folylpolyglutamate synthase: folC.

Compounds on the reference map, across all species:
GTP; Tetrahydrofolate; 5-Phospho-alpha-D-ribose 1-diphosphate; 4-Hydroxybenzoate; Chorismate; Glycolaldehyde; Dihydrobiopterin; Tetrahydrobiopterin; Dihydrofolate; Folate; 4-Aminobenzoate; Sepiapterin; Dihydropteroate; 5,6,7,8-Tetrahydromethanopterin; 6-(Hydroxymethyl)-7,8-dihydropterin; 2,5-Diamino-6-(5-phospho-D-ribosylamino)pyrimidin-4(3H)-one; Pyrimidodiazepine; 7,8-Dihydrobiopterin; THF-polyglutamate; 6-Pyruvoyltetrahydropterin; 6-Lactoyl-5,6,7,8-tetrahydropterin; 6-Hydroxymethyl-7,8-dihydropterin diphosphate; 7,8-Dihydroneopterin; 7,8-Dihydroneopterin 3'-triphosphate; Formamidopyrimidine nucleoside triphosphate; 2,5-Diaminopyrimidine nucleoside triphosphate; Molybdopterin; Dihydroneopterin phosphate; Neopterin; 7,8-Dihydromethanopterin; 2,5-Diamino-6-(5'-triphosphoryl-3',4'-trihydroxy-2'-oxopentyl)-amino-4-oxopyrimidine; THF-L-glutamate; 4-Amino-4-deoxychorismate; 4a-Hydroxytetrahydrobiopterin; 7-Cyano-7-carbaguanine; 7-Aminomethyl-7-carbaguanine; Molybdoenzyme molybdenum cofactor; Precursor Z; Tetrahydrosarcinapterin; Adenylated molybdopterin; Guanylyl molybdenum cofactor; 6-Carboxy-5,6,7,8-tetrahydropterin; 7-Carboxy-7-carbaguanine; L-threo-Tetrahydrobiopterin; 4-(beta-D-Ribofuranosyl)aniline 5'-phosphate; N-[(7,8-Dihydropterin-6-yl)methyl]-4-(beta-D-ribofuranosyl)aniline 5'-phosphate; 7,8-Dihydroneopterin 2'-phosphate; 7,8-Dihydroneopterin 2',3'-cyclic phosphate; 5,6,7,8-Tetrahydromonapterin; 7,8-Dihydromonapterin; 7,8-Dihydroxanthopterin; 7,8-Dihydromonapterin 3'-triphosphate; 4-(beta-D-Ribofuranosyl)phenol 5'-phosphate; (8S)-3',8-Cyclo-7,8-dihydroguanosine 5'-triphosphate; Cytidylyl molybdenum cofactor; Thio-molybdenum cofactor; 6-(1'-Hydroxy-2'-oxopropyl)-tetrahydropterin

Name of this pathway: Folate biosynthesis - Gardnerella vaginalis ATCC 14019
KEGG pathway gvg00790
Class: 09100 Metabolism > 09108 Metabolism of cofactors and vitamins
